Riboflavin metabolism - Klebsiella pneumoniae subsp. pneumoniae KPNIH31
KEGG pathway kpy00740
Organism: Klebsiella pneumoniae subsp. pneumoniae KPNIH31 (Prokaryotes > Bacteria > Enterobacteria > Klebsiella)
Projected from a reference pathway through KEGG orthologs, so not all of it need apply to this organism.
Class: Metabolism > Metabolism of cofactors and vitamins

## Riboflavin biosynthesis, plants and bacteria, GTP => riboflavin/FMN/FAD (module M00125, complete in this genome)
1) GTP => 2,5-Diamino-6-(5-phospho-D-ribosylamino)pyrimidin-4(3H)-one. GTP + 4 H2O <=> Formate + 2,5-Diamino-6-(5-phospho-D-ribosylamino)pyrimidin-4(3H)-one + 2 Orthophosphate (R00425, EC 3.5.4.25). Catalysed by GTP cyclohydrolase II: ribA (KPNIH31_10750).
2) 2,5-Diamino-6-(5-phospho-D-ribosylamino)pyrimidin-4(3H)-one => 5-Amino-6-(5'-phosphoribosylamino)uracil. 2,5-Diamino-6-(5-phospho-D-ribosylamino)pyrimidin-4(3H)-one + H2O <=> 5-Amino-6-(5'-phosphoribosylamino)uracil + Ammonia (R03459, EC 3.5.4.26). Catalysed by diaminohydroxyphosphoribosylaminopyrimidine deaminase / 5-amino-6-(5-phosphoribosylamino)uracil reductase: ribD (KPNIH31_05925).
3) 5-Amino-6-(5'-phosphoribosylamino)uracil => 5-Amino-6-(5'-phospho-D-ribitylamino)uracil. 5-Amino-6-(5'-phospho-D-ribitylamino)uracil + NADP+ <=> 5-Amino-6-(5'-phosphoribosylamino)uracil + NADPH + H+ (R03458, EC 1.1.1.193). Catalysed by diaminohydroxyphosphoribosylaminopyrimidine deaminase / 5-amino-6-(5-phosphoribosylamino)uracil reductase: ribD.
4) 5-Amino-6-(5'-phospho-D-ribitylamino)uracil => 5-Amino-6-(1-D-ribitylamino)uracil. 5-Amino-6-(5'-phospho-D-ribitylamino)uracil + H2O <=> 5-Amino-6-(1-D-ribitylamino)uracil + Orthophosphate (R07280, EC 3.1.3.104). Catalysed by FMN hydrolase / 5-amino-6-(5-phospho-D-ribitylamino)uracil phosphatase: KPNIH31_08670; FMN hydrolase / 5-amino-6-(5-phospho-D-ribitylamino)uracil phosphatase: KPNIH31_00855.
5) New starting compound: D-Ribulose 5-phosphate => L-3,4-Dihydroxybutan-2-one 4-phosphate. D-Ribulose 5-phosphate <=> L-3,4-Dihydroxybutan-2-one 4-phosphate + Formate (R07281, EC 4.1.99.12). Catalysed by 3,4-dihydroxy 2-butanone 4-phosphate synthase: ribB (KPNIH31_21990).
6) 5-Amino-6-(1-D-ribitylamino)uracil + L-3,4-Dihydroxybutan-2-one 4-phosphate => 6,7-Dimethyl-8-(D-ribityl)lumazine. 5-Amino-6-(1-D-ribitylamino)uracil + L-3,4-Dihydroxybutan-2-one 4-phosphate <=> 6,7-Dimethyl-8-(D-ribityl)lumazine + 2 H2O + Orthophosphate (R04457, EC 2.5.1.78). Catalysed by 6,7-dimethyl-8-ribityllumazine synthase: ribH (KPNIH31_05930).
7) 6,7-Dimethyl-8-(D-ribityl)lumazine => Riboflavin. 2 6,7-Dimethyl-8-(D-ribityl)lumazine <=> Riboflavin + 5-Amino-6-(1-D-ribitylamino)uracil (R00066, EC 2.5.1.9). Catalysed by riboflavin synthase: KPNIH31_14215.
8) Riboflavin => FMN. ATP + Riboflavin <=> ADP + FMN (R00549, EC 2.7.1.26). Catalysed by riboflavin kinase / FMN adenylyltransferase: KPNIH31_04140.
9) FMN => FAD. ATP + FMN <=> Diphosphate + FAD (R00161, EC 2.7.7.2). Catalysed by riboflavin kinase / FMN adenylyltransferase: KPNIH31_04140.

## Further reactions
- FMN => Riboflavin. FMN + H2O <=> Riboflavin + Orthophosphate (R00548, EC 3.1.3.102, 3.1.3.2). Catalysed by 4-phytase / acid phosphatase: KPNIH31_07390; acid phosphatase (class B): KPNIH31_01535; acid phosphatase (class A): KPNIH31_10360; FMN hydrolase / 5-amino-6-(5-phospho-D-ribitylamino)uracil phosphatase: KPNIH31_08670; FMN hydrolase / 5-amino-6-(5-phospho-D-ribitylamino)uracil phosphatase: KPNIH31_00855.
- Riboflavin => Reduced riboflavin. Reduced riboflavin + NADP+ <=> Riboflavin + NADPH + H+ (R05707, EC 1.5.1.41). Catalysed by NAD(P)H-flavin reductase: fre (KPNIH31_00995).
- FMN => Reduced FMN. Reduced FMN + NAD+ <=> FMN + NADH + H+ (R05705, EC 1.5.1.36, 1.5.1.41). Catalysed by flavin reductase (NADH): hpaC (KPNIH31_04695); NAD(P)H-flavin reductase: fre.
- Dimethylallyl phosphate + Reduced FMN => Prenylated FMNH2. Dimethylallyl phosphate + Reduced FMN <=> Prenylated FMNH2 + Orthophosphate (R11225, EC 2.5.1.129). Catalysed by flavin prenyltransferase: KPNIH31_17970, KPNIH31_20190.
- FMN => Reduced FMN. Reduced FMN + NADP+ <=> FMN + NADPH + H+ (R05706, EC 1.5.1.38). Catalysed by FMN reductase: KPNIH31_09160.
- Riboflavin => Reduced riboflavin. Reduced riboflavin + NAD+ <=> Riboflavin + NADH + H+ (R09750, EC 1.5.1.36, 1.5.1.41). Catalysed by flavin reductase (NADH): hpaC; NAD(P)H-flavin reductase: fre.
- FAD => FADH2. FADH2 + NAD+ <=> FAD + NADH + H+ (R09748, EC 1.5.1.36). Catalysed by flavin reductase (NADH): hpaC.
- Dimethylallyl diphosphate => Dimethylallyl phosphate. Dimethylallyl diphosphate + H2O <=> Dimethylallyl phosphate + Orthophosphate (R12896, EC 3.6.1.-). Catalysed by ADP-ribose diphosphatase: nudF (KPNIH31_21960), KPNIH31_25250; phosphatase NudJ: KPNIH31_10015.
- Prenol => Dimethylallyl phosphate. Prenol + ATP <=> Dimethylallyl phosphate + ADP (R12897, EC 2.7.1.-). Catalysed by hydroxyethylthiazole kinase: KPNIH31_17190.

## Modules complete in this genome
- Riboflavin biosynthesis, plants and bacteria, GTP => riboflavin/FMN/FAD (M00125)
